One subsystem of Results_151012_glucose_0.25_iMM904_NADcorrected_1127_FTHFLm_g_m_n_c (tlawrence3/Tasmanian-Devil), a genome-scale metabolic model of Saccharomyces cerevisiae S288C: 64 reactions and 6 genes.
The model file names no subsystems; reactions are grouped by the subsystem or pathway that their identifiers have in BiGG, VMH, KEGG or MetaCyc, so a group may be only a fragment of its pathway.

1. 2 Dehydro 3 deoxy D arabino heptonate7 phohsphate mitochondrial transport via diffusion
   2 Dehydro 3 deoxy D arabino heptonate 7 phosphate [cytosol] ⇌ 2 Dehydro 3 deoxy D arabino heptonate 7 phosphate [mitochondrion]

2. 2 Dehydropantoate mitochondrial transport
   2_Dehydropantoate [cytosol] ⇌ 2_Dehydropantoate [mitochondrion]

3. 2 Methylbutanal transport  mitochondrial
   2_methylbutyraldehyde [cytosol] ⇌ 2_methylbutyraldehyde [mitochondrion]

4. 2 methyl 1 butanol transport  mitochondrial
   2 methyl 1 butanol [cytosol] ⇌ 2 methyl 1 butanol [mitochondrion]

5. 2 methylpropanal transport  mitochondrial
   2_methylpropanal [cytosol] ⇌ 2_methylpropanal [mitochondrion]

6. 2obut transporter  mitochondrial
   2_Oxobutanoate [cytosol] ⇌ 2_Oxobutanoate [mitochondrion]

7. 2 oxoadipate transport out of mitochondria via diffusion
   2_Oxoadipate [mitochondrion] → 2_Oxoadipate [cytosol]

8. 2 phenylethanol reversible transport  mitochondrial
   2_phenylethanol [mitochondrion] ⇌ 2_phenylethanol [cytosol]

9. 3  4 hydroxyphenyl pyruvate mitochondrial transport via proton symport
   3 4 Hydroxyphenyl pyruvate [cytosol] ⇌ 3 4 Hydroxyphenyl pyruvate [mitochondrion]

10. 2 Isopropylmalate transport  diffusion  mitochondrial
   3 Carboxy 3 hydroxy 4 methylpentanoate [cytosol] ⇌ 3 Carboxy 3 hydroxy 4 methylpentanoate [mitochondrion]

11. 3 Hexaprenyl 4 5 dihydroxybenzoate transport  mitochondrial
   3 Hexaprenyl 4 5 dihydroxybenzoate [cytosol] ⇌ 3 Hexaprenyl 4 5 dihydroxybenzoate [mitochondrion]

12. 3 methylbutanal transport  mitochondrial
   3_Methylbutanal [cytosol] ⇌ 3_Methylbutanal [mitochondrion]

13. 3 methyl 2 oxobutanoate transport  diffusion  mitochondrial
   3 Methyl 2 oxobutanoate [cytosol] ⇌ 3 Methyl 2 oxobutanoate [mitochondrion]

14. 3 Methyl 2 oxopentanoate transport  diffusion  mitochondrial
   S 3 Methyl 2 oxopentanoate [cytosol] ⇌ S 3 Methyl 2 oxopentanoate [mitochondrion]

15. 3 Octaprenyl 4 hydroxybenzoate mitochondrial transport
   3 Hexaprenyl 4 hydroxybenzoate [cytosol] ⇌ 3 Hexaprenyl 4 hydroxybenzoate [mitochondrion]

16. 4 Aminobenzoate mitochondrial transport via diffusion
   4_Aminobenzoate [cytosol] ⇌ 4_Aminobenzoate [mitochondrion]

17. 4 Hydroxybenzoate mitochondrial transport
   4_Hydroxybenzoate [cytosol] ⇌ 4_Hydroxybenzoate [mitochondrion]

18. Acetaldehyde mitochondrial diffusion
   Acetaldehyde [mitochondrion] ⇌ Acetaldehyde [cytosol]

19. O acetylcarnintine transport into mitochondria via diffusion
   O_Acetylcarnitine [cytosol] → O_Acetylcarnitine [mitochondrion]

20. Acetate transport  mitochondrial
   Acetate [cytosol] ⇌ Acetate [mitochondrion]

21. S adenosyl L homocysteine reversible transport  mitochondrial
   S Adenosyl L homocysteine [cytosol] ⇌ S Adenosyl L homocysteine [mitochondrion]

22. Alanine transport from mitochondia to cytoplasm
   L_Alanine [mitochondrion] → L_Alanine [cytosol]

23. Aspartate mitochondrial transport via proton symport
   L_Aspartate [cytosol] ⇌ L_Aspartate [mitochondrion]

24. Citrate transport  mitochondrial
   Citrate [cytosol] + Isocitrate [mitochondrion] ⇌ Citrate [mitochondrion] + Isocitrate [cytosol]
   Genes: CTP1 [YBR291C]

25. CO2 transport  diffusion   mitochondrial
   CO2 [cytosol] ⇌ CO2 [mitochondrion]

26. CoA transporter  mitochondrial   irreversible
   Coenzyme_A [cytosol] → Coenzyme_A [mitochondrion]
   Genes: LEU5 [YHR002W]

27. L carnitine transport out of mitochondria via diffusion
   L_Carnitine [mitochondrion] → L_Carnitine [cytosol]

28. Dihydroxyacetone phosphate transport  mitochondrial
   Dihydroxyacetone_phosphate [mitochondrion] → Dihydroxyacetone_phosphate [cytosol]

29. Dhnpt mitochondrial transport, EC 5.1.99.
   Dihydroneopterin [cytosol] ⇌ Dihydroneopterin [mitochondrion]

30. Dihydropteroate mitochondrial transport via diffusion
   Dihydropteroate [cytosol] ⇌ Dihydropteroate [mitochondrion]

31. D lactate transport  mitochondrial
   D_Lactate [cytosol] ⇌ D_Lactate [mitochondrion]

32. D lactatepyruvate antiport  mitochondrial
   D_Lactate [cytosol] + Pyruvate [mitochondrion] ⇌ D_Lactate [mitochondrion] + Pyruvate [cytosol]

33. Pyruvate mitochondrial transport via proton symport
   Pyruvate [cytosol] ⇌ Pyruvate [mitochondrion]

34. D erythrose 4 phosphate mtiochondrial transport via diffusion
   D Erythrose 4 phosphate [cytosol] ⇌ D Erythrose 4 phosphate [mitochondrion]

35. Ethanol transport to mitochondria  diffusion
   Ethanol [cytosol] ⇌ Ethanol [mitochondrion]

36. Formate mitochondrial transport
   Formate [mitochondrion] → Formate [cytosol]

37. Fumarate reductase  cytosolicmitochondrial, EC 1.3.5.1, 1.3.99.1
   Fumarate → Succinate  (cytosol)
   Genes: FRD1 [YEL047C]

38. Glycoaldehyde mitochondrial transport
   Glycolaldehyde [cytosol] ⇌ Glycolaldehyde [mitochondrion]

39. L glutamate transport into mitochondria via hydroxide ion antiport
   L_Glutamate [cytosol] → L_Glutamate [mitochondrion]

40. Glutamate transport  uniporter   mitochondrial
   L_Glutamate [cytosol] → L_Glutamate [mitochondrion]
   Genes: AGC1 [YPR021C]

41. Glycerol 3 phosphate shuttle
   Glycerol 3 phosphate [cytosol] → Glycerol 3 phosphate [mitochondrion]

42. Glycine mitochondrial transport via proton symport
   Glycine [cytosol] ⇌ Glycine [mitochondrion]

43. Hydroxymethylglutaryl CoA reversible mitochondrial transport
   Hydroxymethylglutaryl_CoA [cytosol] ⇌ Hydroxymethylglutaryl_CoA [mitochondrion]

44. Isoamyl alcohol transport  mitochondrial
   Isoamyl_alcohol [cytosol] ⇌ Isoamyl_alcohol [mitochondrion]

45. Isobutyl alcohol transport  mitochondrial
   isobutyl_alcohol [cytosol] ⇌ isobutyl_alcohol [mitochondrion]

46. Indole 3 acetaldehyde mitochondrial transport via diffusion
   Indole 3 acetaldehyde [cytosol] ⇌ Indole 3 acetaldehyde [mitochondrion]

47. Isoleucine transport from mitochondria to cytosol
   L_Isoleucine [mitochondrion] → L_Isoleucine [cytosol]

48. Tryptophol transport  mitochondrial
   Indole 3 ethanol [cytosol] ⇌ Indole 3 ethanol [mitochondrion]

49. Isopentenyl diphosphate transport  mitochondrial
   Isopentenyl_diphosphate [cytosol] ⇌ Isopentenyl_diphosphate [mitochondrion]

50. Malate transport  mitochondrial
   L_Malate [cytosol] ⇌ L_Malate [mitochondrion]
   Genes: DIC1 [YLR348C]

51. Oxaloacetate transport  mitochondrial
   Oxaloacetate [cytosol] ⇌ Oxaloacetate [mitochondrion]
   Genes: OAC1 [YKL120W]

52. Phenylacetaldehyde transport  mitochondrial
   Phenylacetaldehyde [cytosol] ⇌ Phenylacetaldehyde [mitochondrion]

53. Panthetheine 4  phosphate reversible mitochondrial transport
   Pantetheine 4 phosphate [cytosol] ⇌ Pantetheine 4 phosphate [mitochondrion]

54. Pantothenate mitochondrial transport
   R Pantoate [cytosol] ⇌ R Pantoate [mitochondrion]

55. Adenosine 3  5  bisphosphate mitochondrial transport
   Adenosine 3 5 bisphosphate [cytosol] ⇌ Adenosine 3 5 bisphosphate [mitochondrion]

56. Phosphatidate reversible transport  mitochondrial  yeast specific
   Phosphatidate yeast specific [cytosol] ⇌ Phosphatidate yeast specific [mitochondrion]

57. All trans Pentaprenyl diphosphate transport  mitochondrial
   all trans Pentaprenyl diphosphate [cytosol] ⇌ all trans Pentaprenyl diphosphate [mitochondrion]

58. Phosphatidylethanolamine mitochondrial transport  yeast specific
   phosphatidylethanolamine yeast specific [cytosol] ⇌ phosphatidylethanolamine yeast specific [mitochondrion]

59. L proline transport  mitochondrial
   L_Proline [cytosol] ⇌ L_Proline [mitochondrion]

60. Phosphatidylserine mitochondrial  transport  yeast specific
   phosphatidylserine yeast specific [cytosol] ⇌ phosphatidylserine yeast specific [mitochondrion]

61. Serine mitochondrial transport via proton symport
   L_Serine [cytosol] ⇌ L_Serine [mitochondrion]

62. Threonine mitochondrial transport via proton symport
   L_Threonine [cytosol] ⇌ L_Threonine [mitochondrion]

63. Tyrosine mitochondrial transport via proton symport
   L_Tyrosine [cytosol] ⇌ L_Tyrosine [mitochondrion]

64. Valine reversible mitochondrial transport via proton symport
   L_Valine [cytosol] ⇌ L_Valine [mitochondrion]

Subsystem: Transport, Mitochondrial